One subsystem of GCF_020709455.1 (pascalaldo/bigg_models_data), a genome-scale metabolic model of an organism or community that the file does not name: 5 reactions and 11 genes.
The model file names no subsystems; reactions are grouped by the subsystem or pathway that their identifiers have in BiGG, VMH, KEGG or MetaCyc, so a group may be only a fragment of its pathway.

1. Acetyl-CoA C-acetyltransferase, EC 2.3.1.9
   2 Acetyl-CoA <-> Acetoacetyl-CoA + Coenzyme A  (cytosol)
   Genes: CLOINNGCF_020709455_16290 or CLOINNGCF_020709455_16295
   Rhea 21036, 21037; KEGG R00238; MetaNetX MNXR95194

2. Acetyl-CoA carboxylase, EC 6.4.1.2
   Acetyl-CoA + ATP + Bicarbonate -> ADP + H+ + Malonyl CoA + Phosphate  (cytosol)
   Genes: CLOINNGCF_020709455_13445 or CLOINNGCF_020709455_13450 or (CLOINNGCF_020709455_13445 and CLOINNGCF_020709455_13460) or (CLOINNGCF_020709455_13450 and CLOINNGCF_020709455_13460) or (CLOINNGCF_020709455_13455 and CLOINNGCF_020709455_13460) or (CLOINNGCF_020709455_13445 and CLOINNGCF_020709455_13450 and CLOINNGCF_020709455_13455) or (CLOINNGCF_020709455_13445 and CLOINNGCF_020709455_13450 and CLOINNGCF_020709455_13455 and CLOINNGCF_020709455_13460) or (CLOINNGCF_020709455_13445 and CLOINNGCF_020709455_13450 and CLOINNGCF_020709455_13455 and CLOINNGCF_020709455_13640) or (CLOINNGCF_020709455_13450 and CLOINNGCF_020709455_13455 and CLOINNGCF_020709455_13460 and CLOINNGCF_020709455_13640)
   Rhea 11308, 11309; KEGG R00742; MetaNetX MNXR95219

3. 3-hydroxyacyl-CoA dehydrogenase (acetoacetyl-CoA), EC 1.1.1.35
   (S)-3-Hydroxybutanoyl-CoA + Nicotinamide adenine dinucleotide -> Acetoacetyl-CoA + H+ + Nicotinamide adenine dinucleotide - reduced  (cytosol)
   Genes: CLOINNGCF_020709455_16315
   Rhea 30799, 30800; KEGG R01975; MetaNetX MNXR100541

4. Acyl-CoA dehydrogenase (butanoyl-CoA), EC 1.3.3.6, 1.3.8.1, 1.3.8.7, 1.3.99.-, 1.3.99.3
   Butanoyl-CoA + Flavin adenine dinucleotide oxidized -> Crotonoyl-CoA + Flavin adenine dinucleotide reduced  (cytosol)
   Rhea 24004, 24005; KEGG R01175; MetaNetX MNXR95302

5. Acyl-CoA dehydrogenase (butanoyl-CoA)
   Crotonoyl-CoA + Flavin adenine dinucleotide reduced -> Butanoyl-CoA + Flavin adenine dinucleotide oxidized  (cytosol)
   Genes: CLOINNGCF_020709455_16300 or CLOINNGCF_020709455_16305 or CLOINNGCF_020709455_16310

Genes: CLOINNGCF_020709455_16290, CLOINNGCF_020709455_16295, CLOINNGCF_020709455_13445, CLOINNGCF_020709455_13450, CLOINNGCF_020709455_13460, CLOINNGCF_020709455_13455, CLOINNGCF_020709455_13640, CLOINNGCF_020709455_16300, CLOINNGCF_020709455_16305, CLOINNGCF_020709455_16310, CLOINNGCF_020709455_16315

Subsystem: Membrane Lipid Metabolism